Skeletal Muscle ['T1(81365)'] (ACabbia/tissueModels-distance): ANDROGEN AND ESTROGEN SYNTHESIS AND METABOLISM
Organism: an organism or community that the file does not name
18 reactions and 5 genes.
The model file names no subsystems; reactions are grouped by the subsystem or pathway that their identifiers have in BiGG, VMH, KEGG or MetaCyc, so a group may be only a fragment of its pathway.

1. RE1635
   17beta-estradiol-2,3-quinone + glutathionate(1-) <-> 2-hydroxy-17beta-estradiol-4-S-glutathione  (mitochondrion)
   Genes: HGNC:16906 or HGNC:4643 or HGNC:7061

2. RE1635
   17beta-estradiol-2,3-quinone + glutathionate(1-) <-> 2-hydroxy-17beta-estradiol-4-S-glutathione  (endoplasmic reticulum)
   Genes: HGNC:7061 or HGNC:7063 or HGNC:7064

3. RE1635
   17beta-estradiol-2,3-quinone + glutathionate(1-) <-> 2-hydroxy-17beta-estradiol-4-S-glutathione  (peroxisome)
   Genes: HGNC:16906

4. RE1815
   estrone-2,3-quinone + glutathionate(1-) <-> 2-hydroxyestrone-1-S-glutathione  (mitochondrion)
   Genes: HGNC:16906 or HGNC:4643 or HGNC:7061

5. RE1815
   estrone-2,3-quinone + glutathionate(1-) <-> 2-hydroxyestrone-1-S-glutathione  (endoplasmic reticulum)
   Genes: HGNC:7061 or HGNC:7063 or HGNC:7064

6. RE1815
   estrone-2,3-quinone + glutathionate(1-) <-> 2-hydroxyestrone-1-S-glutathione  (peroxisome)
   Genes: HGNC:16906

7. RE1816
   17beta-estradiol-3,4-quinone + glutathionate(1-) <-> 4-hydroxy-17beta-estradiol-2-S-glutathione  (mitochondrion)
   Genes: HGNC:16906 or HGNC:4643 or HGNC:7061

8. RE1816
   17beta-estradiol-3,4-quinone + glutathionate(1-) <-> 4-hydroxy-17beta-estradiol-2-S-glutathione  (endoplasmic reticulum)
   Genes: HGNC:7061 or HGNC:7063 or HGNC:7064

9. RE1816
   17beta-estradiol-3,4-quinone + glutathionate(1-) <-> 4-hydroxy-17beta-estradiol-2-S-glutathione  (peroxisome)
   Genes: HGNC:16906

10. RE1817
   estrone-3,4-quinone + glutathionate(1-) <-> 4-hydroxyestrone-2-S-glutathione  (mitochondrion)
   Genes: HGNC:16906 or HGNC:4643 or HGNC:7061

11. RE1817
   estrone-3,4-quinone + glutathionate(1-) <-> 4-hydroxyestrone-2-S-glutathione  (endoplasmic reticulum)
   Genes: HGNC:7061 or HGNC:7063 or HGNC:7064

12. RE1817
   estrone-3,4-quinone + glutathionate(1-) <-> 4-hydroxyestrone-2-S-glutathione  (peroxisome)
   Genes: HGNC:16906

13. RE2318
   17beta-estradiol-2,3-quinone + glutathionate(1-) <-> 2-hydroxy-17beta-estradiol-1-S-glutathione  (mitochondrion)
   Genes: HGNC:16906 or HGNC:4643 or HGNC:7061

14. RE2318
   17beta-estradiol-2,3-quinone + glutathionate(1-) <-> 2-hydroxy-17beta-estradiol-1-S-glutathione  (endoplasmic reticulum)
   Genes: HGNC:7061 or HGNC:7063 or HGNC:7064

15. RE2318
   17beta-estradiol-2,3-quinone + glutathionate(1-) <-> 2-hydroxy-17beta-estradiol-1-S-glutathione  (peroxisome)
   Genes: HGNC:16906

16. RE2319
   estrone-2,3-quinone + glutathionate(1-) <-> 2-hydroxyestrone-4-S-glutathione  (mitochondrion)
   Genes: HGNC:16906 or HGNC:4643 or HGNC:7061

17. RE2319
   estrone-2,3-quinone + glutathionate(1-) <-> 2-hydroxyestrone-4-S-glutathione  (endoplasmic reticulum)
   Genes: HGNC:7061 or HGNC:7063 or HGNC:7064

18. RE2319
   estrone-2,3-quinone + glutathionate(1-) <-> 2-hydroxyestrone-4-S-glutathione  (peroxisome)
   Genes: HGNC:16906